One subsystem of 16bestgem Ectocarpus sp7, a genome-scale metabolic model of Ectocarpus: 3 reactions and 6 genes.

- lathosterol + 2 a ferrocytochrome b5 + dioxygen + 2 H+ => 7-dehydrocholesterol + 2 a ferricytochrome b5 + 2 H2O in the cytosol. 5alpha-cholest-7-en-3beta-ol, NADH:oxygen 5-oxidoreductase, encoded by (Ec_01_003780_1) or (Ec_11_003100_1).
- 7-dehydrocholesterol + NADPH + H+ => cholesterol + NADP+ in the cytosol. Cholesterol:NADP+ delta7-oxidoreductase, encoded by (Ec_04_004040_1) or (Ec_20_001090_1).
- 4,4-dimethyl-5-α-cholesta-8,14,24-trien-3-β-ol + NADPH + H+ => 14-demethyllanosterol + NADP+ in the cytosol. 14-demethyllanosterol Δ14 reductase, encoded by (Ec_01_003300_1) or (Ec_10_001280_1).

Subsystem: cholesterol biosynthesis I